Organism: Homo sapiens
Category: Metabolic

## Summary
A triglyceride (TG, triacylglycerol, TAG, or triacylglyceride) is an ester derived from glycerol and three fatty acids. Triglycerides are the main constituents of body fat in humans and other animals, as well as vegetable fat. They are also present in the blood to enable the bidirectional transference of adipose fat and blood glucose from the liver, and are a major component of human skin oils. (Wikipedia) De novo biosynthesis of triglycerides is also known as the phosphatidic acid pathway, and it is mainly associated with the liver and adipose tissue. All membrane-localized enzymes are coloured dark green in the image. First, dihydroxyacetone phosphate (or glycerone phosphate) from glycolysis is used by the cytosolic enzyme glycerol-3-phosphate dehydrogenase [NAD(+)] to synthesize sn-glycerol 3-phosphate. Second, the mitochondrial outer membrane enzyme glycerol-3-phosphate acyltransferase esterifies an acyl-group to the sn-1 position of sn-glycerol 3-phosphate to form 1-acyl-sn-glycerol 3-phosphate (lysophosphatidic acid or LPA). The next three steps are localized to the endoplasmic reticulum membrane. The enzyme 1-acyl-sn-glycerol-3-phosphate acyltransferase converts LPA into phosphatidic acid (1,2-diacyl-sn-glycerol 3-phosphate) by esterifying an acyl-group to the sn-2 position of the glycerol backbone. Next, magnesium-dependent phosphatidate phosphatase catalyzes the conversion of phosphatidic acid into diacylglycerol. Last, the enzyme diacylglycerol O-acyltransferase synthesizes triacylglycerol from diacylglycerol and a fatty acyl-CoA.

## Reactions
1. NADH + Dihydroxyacetone phosphate + Hydrogen Ion => NAD + Glycerol 3-phosphate; enzyme: Glycerol-3-phosphate dehydrogenase [NAD(+)], cytoplasmic (GPD1)
2. Tetracosanoyl-CoA + Glycerol 3-phosphate => Coenzyme A + LPA(24:0/0:0); enzyme: Glycerol-3-phosphate acyltransferase 1, mitochondrial (GPAM)
3. Nervonoyl-CoA + LPA(24:0/0:0) => Coenzyme A + PA(24:0/24:1(15Z)); enzyme: 1-acyl-sn-glycerol-3-phosphate acyltransferase alpha (AGPAT1)
4. PA(24:0/24:1(15Z)) + Water => DG(24:0/24:1(15Z)/0:0) + Phosphate; enzyme: Phosphatidate phosphatase LPIN1 (LPIN1)
5. DG(24:0/24:1(15Z)/0:0) + Stearidonoyl-CoA => Coenzyme A + TG(24:0/24:1(15Z)/18:4(6Z,9Z,12Z,15Z)); enzyme: Diacylglycerol O-acyltransferase 1 (DGAT1)

## Linked pathways
Glycolysis via Dihydroxyacetone phosphate

## Proteins
Glycerol-3-phosphate acyltransferase 1, mitochondrial (GPAM, Q9HCL2); Glycerol-3-phosphate dehydrogenase [NAD(+)], cytoplasmic (GPD1, P21695); 1-acyl-sn-glycerol-3-phosphate acyltransferase alpha (AGPAT1, Q99943); Diacylglycerol O-acyltransferase 1 (DGAT1, O75907); Phosphatidate phosphatase LPIN1 (LPIN1, Q14693)

## Metabolites
Coenzyme A; DG(24:0/24:1(15Z)/0:0); Dihydroxyacetone phosphate; Glycerol 3-phosphate; Hydrogen Ion; LPA(24:0/0:0); NAD; NADH; Nervonoyl-CoA; PA(24:0/24:1(15Z)); Phosphate; Stearidonoyl-CoA; TG(24:0/24:1(15Z)/18:4(6Z,9Z,12Z,15Z)); Tetracosanoyl-CoA; Water

## References
PMID 18238778, PMID 21873652, PMID 16214399, PMID 8944226, PMID 24549054, PMID 7772607, PMID 14702039, PMID 17974005

Pathway: De Novo Triacylglycerol Biosynthesis TG(24:0/24:1(15Z)/18:4(6Z,9Z,12Z,15Z)) (SMP0020382, PW021257)